PlantCoreMetabolism v2.0.0 (cropsinsilico/tissue-specific-FBA-models): gluconeogenesis
Organism: an organism or community that the file does not name
23 reactions.

1. F16ALDOLASE-RXN:Fructose-bisphosphate aldolase, EC 4.1.2.13
   FRUCTOSE-16-DIPHOSPHATE <-> DIHYDROXY-ACETONE-PHOSPHATE + Glyceraldehyde3-phosphate  (plastid)

2. GAPOXNPHOSPHN-RXN:Glyceraldehyde 3-phosphate dehydrogenase (phosphorylating), EC 1.2.1.12
   NAD + Glyceraldehyde3-phosphate + Pi <-> 1,3-Bisphospho-D-glycerate + NADH + H+  (plastid)

3. PHOSGLYPHOS-RXN:Phosphoglycerate kinase, EC 2.7.2.3
   0.1 H+ + 0.1 aATP + 3-Phosphoglycerate + 0.9 ATP <-> 1,3-Bisphospho-D-glycerate + 0.2 aADP + 0.8 ADP  (plastid)

4. F16ALDOLASE-RXN:Fructose-bisphosphate aldolase, EC 4.1.2.13
   FRUCTOSE-16-DIPHOSPHATE <-> Glyceraldehyde3-phosphate + DIHYDROXY-ACETONE-PHOSPHATE  (cytoplasm)

5. GAPOXNPHOSPHN-RXN:Glyceraldehyde 3-phosphate dehydrogenase (phosphorylating), EC 1.2.1.12
   Glyceraldehyde3-phosphate + 0.3 aPi + 0.7 Pi + NAD <-> 1.3 H+ + 1,3-Bisphospho-D-glycerate + NADH  (cytoplasm)

6. PHOSGLYPHOS-RXN:Phosphoglycerate kinase, EC 2.7.2.3
   0.65 ATP + 0.35 aATP + 0.15 H+ + 3-Phosphoglycerate <-> 1,3-Bisphospho-D-glycerate + 0.5 ADP + 0.5 aADP  (cytoplasm)

7. 3PGAREARR-RXN:Phosphoglycerate mutase, EC 5.4.2.1
   3-Phosphoglycerate <-> 2-PG  (plastid)

8. 2PGADEHYDRAT-RXN:Phosphopyruvate hydratase, EC 4.2.1.11
   2-PG <-> H2O + PHOSPHO-ENOL-PYRUVATE  (plastid)

9. F16BDEPHOS-RXN:Fructose-bisphosphatase, EC 3.1.3.11
   H2O + 0.3 H+ + FRUCTOSE-16-DIPHOSPHATE -> FRUCTOSE-6P + 0.7 Pi + 0.3 aPi  (cytoplasm)

10. PGLUCISOM-RXN:Glucose-6-phosphate isomerase, EC 5.3.1.9
   GLC-6-P <-> FRUCTOSE-6P  (cytoplasm)

11. F16BDEPHOS-RXN:Fructose-bisphosphatase, EC 3.1.3.11
   H2O + FRUCTOSE-16-DIPHOSPHATE -> Pi + FRUCTOSE-6P  (plastid)

12. PGLUCISOM-RXN:Glucose-6-phosphate isomerase, EC 5.3.1.9
   GLC-6-P <-> FRUCTOSE-6P  (plastid)

13. 3PGAREARR-RXN:Phosphoglycerate mutase, EC 5.4.2.1
   3-Phosphoglycerate <-> 2-PG  (cytoplasm)

14. 2PGADEHYDRAT-RXN:Phosphopyruvate hydratase, EC 4.2.1.11
   2-PG <-> H2O + PHOSPHO-ENOL-PYRUVATE  (cytoplasm)

15. PEPCARBOX-RXN:Phosphoenolpyruvate carboxylase, EC 4.1.1.31
   H2CO3 + 0.3 H+ + PHOSPHO-ENOL-PYRUVATE -> 0.3 aPi + OXALACETIC_ACID + 0.7 Pi  (cytoplasm)

16. PEPCARBOXYKIN-RXN:Phosphoenolpyruvate carboxykinase (ATP), EC 4.1.1.49
   0.35 aATP + 0.15 H+ + OXALACETIC_ACID + 0.65 ATP -> 0.5 ADP + 0.5 aADP + PHOSPHO-ENOL-PYRUVATE + CARBON-DIOXIDE  (cytoplasm)

17. MALATE-DEH-RXN:Malate dehydrogenase, EC 1.1.1.37
   L-Malate + NAD <-> OXALACETIC_ACID + H+ + NADH  (cytoplasm)

18. MALIC-NADP-RXN:Malate dehydrogenase (oxaloacetate decarboxylating) (NADP+), EC 1.1.1.40
   L-Malate + NADP -> Pyruvate + CARBON-DIOXIDE + NADPH  (plastid)

19. MALIC-NADP-RXN:Malate dehydrogenase (oxaloacetate decarboxylating) (NADP+), EC 1.1.1.40
   L-Malate + NADP -> CARBON-DIOXIDE + NADPH + Pyruvate  (cytoplasm)

20. MALATE-DEH-RXN:Malate dehydrogenase, EC 1.1.1.37
   NAD + L-Malate <-> NADH + H+ + OXALACETIC_ACID  (plastid)

21. MALATE-DEH-RXN:Malate dehydrogenase, EC 1.1.1.37
   L-Malate + NAD <-> H+ + NADH + OXALACETIC_ACID  (mitochondrion)

22. MALATE-DEH-RXN:Malate dehydrogenase, EC 1.1.1.37
   L-Malate + NAD <-> OXALACETIC_ACID + NADH + H+  (peroxisome)

23. MALIC-NAD-RXN:Malate dehydrogenase (oxaloacetate decarboxylating), EC 1.1.1.38
   NAD + L-Malate -> CARBON-DIOXIDE + Pyruvate + NADH  (mitochondrion)